One subsystem of KBase model GCF_000091325.1, a genome-scale metabolic model of Shewanella violacea DSS12: 18 reactions and 18 genes.
The model file names no subsystems; reactions are grouped by the subsystem or pathway that their identifiers have in BiGG, VMH, KEGG or MetaCyc, so a group may be only a fragment of its pathway.

1. L-Tyrosine:2-oxoglutarate aminotransferase, EC 2.6.1.1, 2.6.1.5, 2.6.1.57
   2-Oxoglutarate + L-Tyrosine ⇌ L-Glutamate + p-hydroxyphenylpyruvate  (cytosol)
   Genes: (SVI_RS18490 and SVI_RS10135 and SVI_RS09730) or SVI_RS10135 or SVI_RS11830

2. 4-Hydroxyphenylpyruvate:oxygen oxidoreductase (hydroxylating,decarboxylating), EC 1.13.11.27
   O2 + p-hydroxyphenylpyruvate ⇌ CO2 + Homogentisate  (cytosol)
   Genes: SVI_RS12375

3. chorismate pyruvate-lyase (4-hydroxybenzoate-forming), EC 4.1.3.40
   Chorismate → Pyruvate + 4-Hydroxybenzoate  (cytosol)
   Genes: SVI_RS20195

4. solanesyl-diphosphate:4-hydroxybenzoate nonaprenyltransferase, EC 2.5.1.39
   4-Hydroxybenzoate + Solanesyl diphosphate ⇌ PPi + H+ + Nonaprenyl-4-hydroxybenzoate  (cytosol)
   Genes: SVI_RS18295

5. all-trans-octaprenyl-diphosphate:4-hydroxybenzoate 3-octaprenyltransferase, EC 2.5.1.-, 2.5.1.39
   4-Hydroxybenzoate + Farnesylfarnesylgeraniol → PPi + H+ + 3-Octaprenyl-4-hydroxybenzoate  (cytosol)
   Genes: SVI_RS18295

6. 3-octaprenyl-4-hydroxybenzoate carboxy-lyase, EC 4.1.1.-
   H+ + 3-Octaprenyl-4-hydroxybenzoate → CO2 + 2-Octaprenylphenol  (cytosol)
   Genes: SVI_RS18510 or SVI_RS17130

7. rxn03394, EC 1.14.13.-
   NADPH + O2 + H+ + 2-Octaprenylphenol → H2O + NADP + 2-Octaprenyl-6-hydroxyphenol  (cytosol)
   Genes: SVI_RS17935

8. S-adenosyl-L-methionine:3-(all-trans-octaprenyl)benzene-1,2-diol 2-O-methyltransferase, EC 2.1.1.222
   S-Adenosyl-L-methionine + 2-Octaprenyl-6-hydroxyphenol ⇌ S-Adenosyl-homocysteine + H+ + 2-Octaprenyl-6-methoxyphenol  (cytosol)
   Genes: SVI_RS09715

9. 3-demethylubiquinone-9 3-o-methyltransferase, EC 2.1.1.64
   S-Adenosyl-L-methionine + 2-Octaprenyl-3-methyl-5-hydroxy-6-methoxy-1,4-benzoquinone ⇌ S-Adenosyl-homocysteine + H+ + Ubiquinone-8  (cytosol)
   Genes: SVI_RS09715

10. Chorismate hydroxymutase, EC 5.4.4.2, 5.4.99.6
   Chorismate ⇌ Isochorismate  (cytosol)
   Genes: SVI_RS00560

11. 2-succinyl-5-enolpyruvyl-6-hydroxy-3-cyclohexene-1-carboxylate synthase, EC 2.2.1.9
   2-Oxoglutarate + H+ + Isochorismate → CO2 + 2-Succinyl-5-enolpyruvyl-6-hydroxy-3-cyclohexene-1-carboxylate  (cytosol)
   Genes: SVI_RS01045

12. 2-succinyl-6-hydroxy-2,4-cyclohexadiene-1-carboxylate synthase, EC 4.2.99.20
   2-Succinyl-5-enolpyruvyl-6-hydroxy-3-cyclohexene-1-carboxylate → Pyruvate + SHCHC  (cytosol)
   Genes: SVI_RS01040

13. (1R,6R)-6-hydroxy-2-succinylcyclohexa-2,4-diene-1-carboxylate hydrolyase (2-succinylbenzoate-forming), EC 4.2.1.113
   SHCHC → H2O + Succinylbenzoate  (cytosol)
   Genes: SVI_RS01035

14. O-Succinylbenzoate:CoA ligase (AMP-forming), EC 6.2.1.26
   ATP + CoA + Succinylbenzoate → PPi + AMP + H+ + Succinylbenzoyl-CoA  (cytosol)
   Genes: SVI_RS01030

15. O-Succinylbenzoyl-CoA 1,4-dihydroxy-2-naphthoate-lyase, EC 4.1.3.36
   Succinylbenzoyl-CoA → CoA + 1-4-Dihydroxy-2-naphthoate  (cytosol)
   Genes: SVI_RS20465

16. 4-(2-carboxyphenyl)-4-oxobutanoyl-CoA dehydratase (cyclizing), EC 4.1.3.36
   H+ + Succinylbenzoyl-CoA → H2O + 1,4-Dihydroxy-2-naphthoyl-CoA  (cytosol)
   Genes: SVI_RS20465

17. rxn03397_c0, EC 2.1.1.201
   S-Adenosyl-L-methionine + 2-Octaprenyl-6-methoxy-1,4-benzoquinone → S-Adenosyl-homocysteine + H+ + 2-Octaprenyl-3-methyl-6-methoxy-1,4-benzoquinone  (cytosol)

18. 2-Octaprenyl-3-methyl-6-methoxy-1,4-benzoquinone ,NADPH2:oxygen oxidoreductase, EC 1.14.13.-
   NADPH + O2 + H+ + 2-Octaprenyl-3-methyl-6-methoxy-1,4-benzoquinone → H2O + NADP + 2-Octaprenyl-3-methyl-5-hydroxy-6-methoxy-1,4-benzoquinone  (cytosol)
   Genes: SVI_RS16020

Genes: SVI_RS20465, SVI_RS09715, SVI_RS18295, SVI_RS01040, SVI_RS18490, SVI_RS10135, SVI_RS09730, SVI_RS11830, SVI_RS20195, SVI_RS16020, SVI_RS12375, SVI_RS18510, SVI_RS17130, SVI_RS01045, SVI_RS17935, SVI_RS01030, SVI_RS00560, SVI_RS01035

Subsystem: Ubiquinone and other terpenoid-quinone biosynthesis